1897016.0 (lanl/friendlyNets): Pyrimidine metabolism
Organism: Roseburia sp. CAG:10041_57
53 reactions and 39 genes.
The model file names no subsystems; reactions are grouped by the subsystem or pathway that their identifiers have in BiGG, VMH, KEGG or MetaCyc, so a group may be only a fragment of its pathway.

1. ATP:CMP phosphotransferase (rxn00364_c0), EC 2.7.4.14, 2.7.4.25
   ATP + CMP + H+ <-> ADP + CDP  (cytosol)
   Genes: OLA62637.1 or OLA60324.1 or OLA61607.1 or OLA62557.1 or OLA59201.1 or OLA58342.1

2. 2'-Deoxycytidine diphosphate:oxidized-thioredoxin 2'-oxidoreductase (rxn06076_c0), EC 1.17.4.1
   CDP + trdrd -> H2O + dCDP + trdox  (cytosol)

3. ATP:dCMP phosphotransferase (rxn01219_c0), EC 2.7.4.14, 2.7.4.25
   dCMP + ATP + H+ <-> dCDP + ADP  (cytosol)
   Genes: OLA62637.1 or OLA60324.1 or OLA61607.1 or OLA62557.1 or OLA59201.1 or OLA58342.1

4. dCTP:cytidine 5'-phosphotransferase (rxn01705_c0), EC 2.7.1.48
   dCTP + Cytidine <-> CMP + H+ + dCDP  (cytosol)
   Genes: OLA61536.1 or OLA60102.1

5. dCTP:uridine 5'-phosphotransferase (rxn01674_c0), EC 2.7.1.48
   Uridine + dCTP <-> H+ + UMP + dCDP  (cytosol)
   Genes: OLA61536.1 or OLA60102.1

6. dATP:uridine 5'-phosphotransferase (rxn01129_c0), EC 2.7.1.48
   dATP + Uridine <-> dADP + H+ + UMP  (cytosol)
   Genes: OLA61536.1 or OLA60102.1

7. Uridine 5'-monophosphate phosphohydrolase (rxn00708_c0), EC 3.1.3.5
   H2O + UMP -> Phosphate + Uridine  (cytosol)
   Genes: OLA57739.1 or OLA61515.1 or OLA61763.1

8. dTTP:uridine 5'-phosphotransferase (rxn01516_c0), EC 2.7.1.48
   Uridine + TTP -> H+ + UMP + dTDP  (cytosol)
   Genes: OLA61536.1 or OLA60102.1

9. dGTP:uridine 5'-phosphotransferase (rxn01370_c0), EC 2.7.1.48
   dGTP + Uridine <-> H+ + UMP + dGDP  (cytosol)
   Genes: OLA61536.1 or OLA60102.1

10. ATP:UMP phosphotransferase (rxn00119_c0), EC 2.7.4.14, 2.7.4.22, 2.7.4.4
   ATP + H+ + UMP <-> ADP + UDP  (cytosol)
   Genes: OLA60114.1

11. dUTP:uridine 5'-phosphotransferase (rxn01679_c0), EC 2.7.1.48
   Uridine + dUTP <-> H+ + UMP + dUDP  (cytosol)
   Genes: OLA61536.1 or OLA60102.1

12. ITP:uridine 5'-phosphotransferase (rxn00715_c0), EC 2.7.1.48
   ITP + Uridine <-> H+ + IDP + UMP  (cytosol)
   Genes: OLA61536.1

13. ITP:cytidine 5'-phosphotransferase (rxn00707_c0), EC 2.7.1.48
   ITP + Cytidine <-> IDP + CMP + H+  (cytosol)
   Genes: OLA61536.1

14. dUTP:cytidine 5'-phosphotransferase (rxn01706_c0), EC 2.7.1.48
   dUTP + Cytidine <-> dUDP + CMP + H+  (cytosol)
   Genes: OLA61536.1 or OLA60102.1

15. dGTP:cytidine 5'-phosphotransferase (rxn01510_c0), EC 2.7.1.48
   dGTP + Cytidine <-> CMP + H+ + dGDP  (cytosol)
   Genes: OLA61536.1 or OLA60102.1

16. UTP:uridine 5'-phosphotransferase (rxn00712_c0), EC 2.7.1.48
   UTP + Uridine -> UDP + H+ + UMP  (cytosol)
   Genes: OLA61536.1 or OLA60102.1

17. Uridine:phosphate alpha-D-ribosyltransferase (rxn01366_c0), EC 2.4.2.2, 2.4.2.3
   Phosphate + Uridine <-> Uracil + Ribose 1-phosphate  (cytosol)
   Genes: OLA62332.1

18. UMP:diphosphate phospho-alpha-D-ribosyltransferase (rxn00711_c0), EC 2.4.2.9
   Uracil + PRPP -> PPi + H+ + UMP  (cytosol)
   Genes: OLA58943.1

19. deoxyuridine:orthophosphate 2-deoxy-D-ribosyltransferase (rxn01799_c0), EC 2.4.2.1, 2.4.2.23, 2.4.2.3
   Phosphate + Deoxyuridine <-> Uracil + deoxyribose-1-phosphate  (cytosol)
   Genes: OLA62332.1 or OLA62480.1 or OLA59159.1

20. thymidine:phosphate deoxy-alpha-D-ribosyltransferase (rxn01146_c0), EC 2.4.2.2, 2.4.2.4
   Thymidine + Phosphate <-> Thymine + deoxyribose-1-phosphate  (cytosol)
   Genes: OLA62332.1

21. Cytidine:orthophosphate alpha-D-ribosyltransferase (rxn01648_c0), EC 2.4.2.2
   Phosphate + Cytidine <-> Cytosine + Ribose 1-phosphate  (cytosol)
   Genes: OLA62332.1

22. GTP:uridine 5'-phosphotransferase (rxn00713_c0), EC 2.7.1.48
   GTP + Uridine -> GDP + H+ + UMP  (cytosol)
   Genes: OLA61536.1

23. ATP:uridine 5'-phosphotransferase (rxn00709_c0), EC 2.7.1.48
   ATP + Uridine -> ADP + H+ + UMP  (cytosol)
   Genes: OLA61536.1

24. dATP:cytidine 5'-phosphotransferase (rxn01128_c0), EC 2.7.1.48
   dATP + Cytidine <-> CMP + H+ + dADP  (cytosol)
   Genes: OLA61536.1 or OLA60102.1

25. NADPH:oxidized-thioredoxin oxidoreductase (rxn05289_c0), EC 1.6.4.5, 1.8.1.9
   NADPH + H+ + trdox <-> NADP + trdrd  (cytosol)
   Genes: OLA57994.1

26. 2'-Deoxyuridine 5'-triphosphate:oxydized-thioredoxin 2'-oxidoreductase (rxn05235_c0), EC 1.17.4.2
   trdrd + CTP -> trdox + H2O + dCTP  (cytosol)
   Genes: OLA62652.1 or OLA62177.1

27. 2'-Deoxyuridine 5'-triphosphate:oxydized-thioredoxin 2'-oxidoreductase (rxn05236_c0), EC 1.17.4.2
   UTP + trdrd -> H2O + dUTP + trdox  (cytosol)
   Genes: OLA62652.1 or OLA62177.1

28. dUTP nucleotidohydrolase (rxn01519_c0), EC 3.6.1.19, 3.6.1.23
   H2O + dUTP -> PPi + 2 H+ + dUMP  (cytosol)
   Genes: OLA62476.1

29. 2'-Deoxyuridine 5'-monophosphate phosphohydrolase (rxn01521_c0), EC 3.1.3.5
   H2O + dUMP -> Phosphate + Deoxyuridine  (cytosol)
   Genes: OLA61763.1 or OLA57739.1 or OLA61763.1 or OLA61515.1

30. ATP:deoxyuridine 5'-phosphotransferase (rxn01518_c0), EC 2.7.1.21
   Deoxyuridine + ATP -> ADP + H+ + dUMP  (cytosol)
   Genes: OLA60010.1

31. ATP:CDP phosphotransferase (rxn00409_c0), EC 2.7.4.6
   ATP + CDP -> ADP + CTP  (cytosol)

32. 2'-Deoxycytidine 5'-monophosphate phosphohydrolase (rxn01218_c0), EC 3.1.3.-, 3.1.3.5
   H2O + dCMP -> Deoxycytidine + Phosphate  (cytosol)
   Genes: OLA61763.1 or OLA57739.1 or OLA61515.1

33. Deoxycytidine aminohydrolase (rxn01800_c0), EC 3.5.4.14, 3.5.4.5
   H2O + H+ + Deoxycytidine -> NH3 + Deoxyuridine  (cytosol)
   Genes: OLA61281.1 or OLA62479.1

34. dCMP aminohydrolase (rxn01217_c0), EC 3.5.4.12
   H2O + H+ + dCMP -> dUMP + NH3  (cytosol)
   Genes: OLA58942.1

35. (S)-Dihydroorotate amidohydrolase (rxn01465_c0), EC 3.5.2.3
   S-Dihydroorotate + H2O <-> N-Carbamoyl-L-aspartate + H+  (cytosol)
   Genes: OLA61890.1

36. ATP:pseudouridine 5'-phosphotransferase (rxn02375_c0), EC 2.7.1.83
   Pseudouridine + ATP -> Pseudouridine 5'-phosphate + ADP + H+  (cytosol)
   Genes: OLA61771.1

37. Cytidine-5'-monophosphate phosphohydrolase (rxn00363_c0), EC 3.1.3.5, 3.1.3.91
   H2O + CMP -> Phosphate + Cytidine  (cytosol)
   Genes: OLA61763.1 or OLA57739.1 or OLA61515.1

38. GTP:cytidine 5'-phosphotransferase (rxn00369_c0), EC 2.7.1.-, 2.7.1.48
   GTP + Cytidine -> GDP + CMP + H+  (cytosol)
   Genes: OLA61536.1

39. dTTP:cytidine 5'-phosphotransferase (rxn01515_c0), EC 2.7.1.48
   TTP + Cytidine -> CMP + H+ + dTDP  (cytosol)
   Genes: OLA61536.1 or OLA60102.1

40. ATP:cytidine 5'-phosphotransferase (rxn00365_c0), EC 2.7.1.-, 2.7.1.213, 2.7.1.48
   ATP + Cytidine -> ADP + CMP + H+  (cytosol)
   Genes: OLA61536.1

41. UTP:cytidine 5'-phosphotransferase (rxn00368_c0), EC 2.7.1.48
   UTP + Cytidine -> UDP + CMP + H+  (cytosol)
   Genes: OLA61536.1

42. Cytidine aminohydrolase (rxn01368_c0), EC 3.5.4.5
   H2O + H+ + Cytidine -> NH3 + Uridine  (cytosol)
   Genes: OLA61281.1 or OLA62479.1

43. P1,P4-bis(5'-uridyl)-tetraphosphate uridylohydrolase (rxn00714_c0), EC 3.6.1.17
   UppppU + H2O -> UTP + H+ + UMP  (cytosol)
   Genes: OLA58339.1 or OLA57761.1

44. UTP:L-glutamine amido-ligase (ADP-forming) (rxn00412_c0), EC 6.3.4.2
   H2O + ATP + L-Glutamine + UTP -> ADP + Phosphate + L-Glutamate + CTP + 2 H+  (cytosol)
   Genes: OLA61812.1

45. UTP:ammonia ligase(ADP-forming) (rxn00410_c0), EC 6.3.4.2
   ATP + NH3 + UTP -> ADP + Phosphate + CTP + 2 H+  (cytosol)
   Genes: OLA61812.1

46. hydrogen-carbonate:L-glutamine amido-ligase (ADP-forming, carbamate-phosphorylating) (rxn00414_c0), EC 6.3.5.5
   H2O + 2 ATP + L-Glutamine + H2CO3 -> 2 ADP + Phosphate + L-Glutamate + 2 H+ + Carbamoylphosphate  (cytosol)
   Genes: OLA59186.1 and OLA59185.1

47. Carbamoyl-phosphate:L-aspartate carbamoyltransferase (rxn01018_c0), EC 2.1.3.2
   L-Aspartate + Carbamoylphosphate -> Phosphate + H+ + N-Carbamoyl-L-aspartate  (cytosol)
   Genes: OLA57732.1 or OLA60148.1 or OLA57733.1 or OLA60147.1

48. (S)-dihydroorotate:NAD+ oxidoreductase (rxn01361_c0), EC 1.3.1.14, 1.3.3.2
   NAD + S-Dihydroorotate <-> NADH + H+ + Orotate  (cytosol)
   Genes: OLA61896.1 or OLA61897.1

49. Orotidine-5'-phosphate:diphosphate phospho-alpha-D-ribosyl-transferase (rxn01362_c0), EC 2.4.2.10
   Orotate + PRPP -> PPi + H+ + Orotidylic acid  (cytosol)
   Genes: OLA62181.1

50. orotidine-5'-phosphate carboxy-lyase (UMP-forming) (rxn00710_c0), EC 4.1.1.23
   Orotidylic acid + H+ -> UMP + CO2  (cytosol)
   Genes: OLA62178.1

51. ATP:UDP phosphotransferase (rxn00117_c0), EC 2.7.4.6
   ATP + UDP -> ADP + UTP  (cytosol)

52. Thymidylate 5'-phosphohydrolase (rxn01145_c0), EC 3.1.3.35, 3.1.3.5
   dTMP + H2O -> Phosphate + Thymidine  (cytosol)
   Genes: OLA61763.1 or OLA57739.1 or OLA61515.1

53. ATP:thymidine 5'-phosphotransferase (rxn01143_c0), EC 2.7.1.21
   ATP + Thymidine -> ADP + H+ + dTMP  (cytosol)
   Genes: OLA60010.1

Genes: OLA62637.1, OLA60324.1, OLA61607.1, OLA62557.1, OLA59201.1, OLA58342.1, OLA61536.1, OLA60102.1, OLA61763.1, OLA57739.1, OLA61515.1, OLA62652.1, OLA62177.1, OLA62178.1, OLA58942.1, OLA62181.1, OLA61890.1, OLA62332.1, OLA61771.1, OLA60010.1, OLA58943.1, OLA61812.1, OLA57732.1, OLA60148.1, OLA57733.1, OLA60147.1, OLA58339.1, OLA57761.1, OLA59186.1, OLA59185.1, OLA61896.1, OLA61897.1, OLA61281.1, OLA62479.1, OLA60114.1, OLA62480.1, OLA59159.1, OLA62476.1, OLA57994.1